One subsystem of KBase model GCF_000008345.1, a genome-scale metabolic model of Cutibacterium acnes KPA171202: 3 reactions and 3 genes.
The model file names no subsystems; reactions are grouped by the subsystem or pathway that their identifiers have in BiGG, VMH, KEGG or MetaCyc, so a group may be only a fragment of its pathway.

reaction | equation | compartment | EC | gene rule | PMID
UDP-N-acetylmuramate:L-alanine ligase (ADP-forming) | ATP + L-Alanine + UDP-MurNAc → ADP + Phosphate + H+ + UDP-N-acetylmuramoyl-L-alanine | cytosol | 6.3.2.8 | PPA_RS03885 | -
UDP-N-acetylmuramoyl-L-alanine:D-glutamate ligase(ADP-forming) | ATP + D-Glutamate + UDP-N-acetylmuramoyl-L-alanine → ADP + Phosphate + H+ + UDP-N-acetylmuramoyl-L-alanyl-D-glutamate | cytosol | 6.3.2.9 | PPA_RS03870 | -
glutamate racemase | L-Glutamate ⇌ D-Glutamate | cytosol | 5.1.1.3 | PPA_RS08470 | -

Genes: PPA_RS03885, PPA_RS03870, PPA_RS08470

Subsystem: D-Glutamine and D-glutamate metabolism